A KEGG organism pathway
Organism: Enterobacter sp. AN-K1 (Prokaryotes > Bacteria > Enterobacteria > Enterobacter)
Derived from the reference map by orthology, which does not show that the pathway is active here.

Reactions:
* Daidzin => Daidzein. Daidzin + H2O <=> Daidzein + beta-D-Glucose (R13051, EC 3.2.1.21). Catalysed by beta-glucosidase: bglX (LOC22_02965).
* Genistin => Genistein. Genistin + H2O <=> Genistein + beta-D-Glucose (R13052, EC 3.2.1.21). Catalysed by beta-glucosidase: bglX.
* Isoquercitrin => Quercetin. Isoquercitrin + H2O <=> Quercetin + beta-D-Glucose (R13065, EC 3.2.1.21). Catalysed by beta-glucosidase: bglX.
* Naringenin 7-O-beta-D-glucoside => Naringenin. Naringenin 7-O-beta-D-glucoside + H2O <=> Naringenin + beta-D-Glucose (R13081, EC 3.2.1.21). Catalysed by beta-glucosidase: bglX.

The pathway described above: Degradation of flavonoids - Enterobacter sp. AN-K1
KEGG pathway enk00946
Class: Metabolism > Biosynthesis of other secondary metabolites
